Metabolic pathways - Rahnella aceris ZF458 (part 10 of 10)
KEGG pathway race01100
Organism: Rahnella aceris ZF458 (Prokaryotes > Bacteria > Enterobacteria > Rahnella)
Genes are placed on KEGG's reference pathway by orthology. The organism may not use every step.

[Further reactions]
L-Rhamnulose <=> L-Rhamnulose 1-phosphate. ATP + L-Rhamnulose <=> ADP + L-Rhamnulose 1-phosphate (R03014, EC 2.7.1.5). Catalysed by rhamnulokinase: rhaB.
L-Rhamnulose 1-phosphate <=> Glycerone phosphate. L-Rhamnulose 1-phosphate <=> Glycerone phosphate + (S)-Lactaldehyde (R02263, EC 4.1.2.19). Catalysed by rhamnulose-1-phosphate aldolase: rhaD.
2,4-Diketo-3-deoxy-L-fuconate <=> (S)-Lactate. 2,4-Diketo-3-deoxy-L-fuconate + H2O <=> (S)-Lactate + Pyruvate (R10691, EC 3.7.1.26). Catalysed by 2,4-didehydro-3-deoxy-L-rhamnonate hydrolase: JHW33_23685.
Deoxycytidine <=> Deoxyuridine. Deoxycytidine + H2O <=> Deoxyuridine + Ammonia (R02485, EC 3.5.4.5). Catalysed by cytidine deaminase: cdd.
Deoxyuridine <=> dUMP. ATP + Deoxyuridine <=> ADP + dUMP (R02099, EC 2.7.1.21). Catalysed by thymidine kinase: JHW33_03960.
Deoxyuridine <=> dUMP. dUMP + H2O <=> Deoxyuridine + Orthophosphate (R02102, EC 3.1.3.5, 3.1.3.89). Catalysed by 5'-nucleotidase: JHW33_10130; 5'/3'-nucleotidase: surE; 5'-nucleotidase: JHW33_03165; 5'-deoxynucleotidase: yfbR.
Deoxyuridine <=> Uracil. Deoxyuridine + Orthophosphate <=> Uracil + 2-Deoxy-D-ribose 1-phosphate (R02484, EC 2.4.2.3, 2.4.2.4, 2.4.2.1). Catalysed by uridine phosphorylase: udp; thymidine phosphorylase: deoA; purine-nucleoside phosphorylase: deoD.
(R)-Lactaldehyde <=> Methylglyoxal. (R)-Lactaldehyde + NAD+ <=> Methylglyoxal + NADH + H+ (R02527, EC 1.1.1.79). Catalysed by glyoxylate/hydroxypyruvate reductase: ghrA.
(R)-S-Lactoylglutathione <=> Methylglyoxal. (R)-S-Lactoylglutathione <=> Glutathione + Methylglyoxal (R02530, EC 4.4.1.5). Catalysed by lactoylglutathione lyase: gloA (JHW33_07860).
Mannitol <=> D-Mannitol 1-phosphate. Protein N(pi)-phospho-L-histidine + Mannitol <=> Protein histidine + D-Mannitol 1-phosphate (R02704, EC 2.7.1.197). Catalysed by mannitol PTS system EIICBA or EIICB component: JHW33_16790.
beta-D-Fructose 6-phosphate <=> alpha-D-Glucose 6-phosphate. alpha-D-Glucose 6-phosphate <=> beta-D-Fructose 6-phosphate (R02740, EC 5.3.1.9). Catalysed by glucose-6-phosphate isomerase: pgi.
2-Deoxy-D-ribose 1-phosphate <=> 2-Deoxy-D-ribose 5-phosphate (R02749, EC 5.4.2.7). Catalysed by phosphopentomutase: deoB.
2-Deoxy-D-ribose 5-phosphate <=> D-Glyceraldehyde 3-phosphate. 2-Deoxy-D-ribose 5-phosphate <=> D-Glyceraldehyde 3-phosphate + Acetaldehyde (R01066, EC 4.1.2.4). Catalysed by deoxyribose-phosphate aldolase: deoC (JHW33_13325).
2-Deoxy-D-ribose 5-phosphate <=> Deoxyribose. 2-Deoxy-D-ribose 5-phosphate + ADP <=> Deoxyribose + ATP (R02750, EC 2.7.1.15). Catalysed by ribokinase: rbsK, JHW33_21675.
3-Oxoacyl-[acyl-carrier protein] <=> (3R)-3-Hydroxyacyl-[acyl-carrier protein]. (3R)-3-Hydroxyacyl-[acyl-carrier protein] + NADP+ <=> 3-Oxoacyl-[acyl-carrier protein] + NADPH + H+ (R02767, EC 1.1.1.100). Catalysed by 3-oxoacyl-[acyl-carrier protein] reductase: JHW33_02565, JHW33_06455, fabG, JHW33_14600, JHW33_14740.
(3R)-3-Hydroxyacyl-[acyl-carrier protein] <=> trans-2,3-Dehydroacyl-[acyl-carrier protein]. (3R)-3-Hydroxyacyl-[acyl-carrier protein] <=> trans-2,3-Dehydroacyl-[acyl-carrier protein] + H2O (R10208, EC 4.2.1.59). Catalysed by 3-hydroxyacyl-[acyl-carrier protein] dehydratase / trans-2-decenoyl-[acyl-carrier protein] isomerase: fabA; 3-hydroxyacyl-[acyl-carrier-protein] dehydratase: fabZ.
UDP-N-acetylmuramoyl-L-alanine <=> UDP-N-acetylmuramoyl-L-alanyl-D-glutamate. ATP + UDP-N-acetylmuramoyl-L-alanine + D-Glutamate <=> ADP + Orthophosphate + UDP-N-acetylmuramoyl-L-alanyl-D-glutamate (R02783, EC 6.3.2.9). Catalysed by UDP-N-acetylmuramoylalanine--D-glutamate ligase: murD (JHW33_12865).
UDP-N-acetylmuramoyl-L-alanyl-gamma-D-glutamyl-L-lysine <=> UDPMurNAc(oyl-L-Ala-D-gamma-Glu-L-Lys-D-Ala-D-Ala). ATP + UDP-N-acetylmuramoyl-L-alanyl-gamma-D-glutamyl-L-lysine + D-Alanyl-D-alanine <=> ADP + Orthophosphate + UDPMurNAc(oyl-L-Ala-D-gamma-Glu-L-Lys-D-Ala-D-Ala) (R04573, EC 6.3.2.10). Catalysed by UDP-N-acetylmuramoyl-tripeptide--D-alanyl-D-alanine ligase: murF.
UDPMurNAc(oyl-L-Ala-D-gamma-Glu-L-Lys-D-Ala-D-Ala) <=> MurAc(oyl-L-Ala-D-gamma-Glu-L-Lys-D-Ala-D-Ala)-diphospho-undecaprenol. UDPMurNAc(oyl-L-Ala-D-gamma-Glu-L-Lys-D-Ala-D-Ala) + di-trans,poly-cis-Undecaprenyl phosphate <=> UMP + MurAc(oyl-L-Ala-D-gamma-Glu-L-Lys-D-Ala-D-Ala)-diphospho-undecaprenol (R05629, EC 2.7.8.13). Catalysed by phospho-N-acetylmuramoyl-pentapeptide-transferase: mraY.
MurAc(oyl-L-Ala-D-gamma-Glu-L-Lys-D-Ala-D-Ala)-diphospho-undecaprenol <=> Undecaprenyl-diphospho-N-acetylmuramoyl-(N-acetylglucosamine)-L-alanyl-gamma-D-glutamyl-L-lysyl-D-alanyl-D-alanine. MurAc(oyl-L-Ala-D-gamma-Glu-L-Lys-D-Ala-D-Ala)-diphospho-undecaprenol + UDP-N-acetyl-alpha-D-glucosamine <=> Undecaprenyl-diphospho-N-acetylmuramoyl-(N-acetylglucosamine)-L-alanyl-gamma-D-glutamyl-L-lysyl-D-alanyl-D-alanine + UDP (R05662, EC 2.4.1.227). Catalysed by UDP-N-acetylglucosamine--N-acetylmuramyl-(pentapeptide) pyrophosphoryl-undecaprenol N-acetylglucosamine transferase: murG.
XTP <=> Xanthosine 5'-phosphate. XTP + H2O <=> Xanthosine 5'-phosphate + Diphosphate (R02720, EC 3.6.1.66). Catalysed by XTP/dITP diphosphohydrolase: JHW33_11995.
Pantetheine <=> Pantetheine 4'-phosphate. ATP + Pantetheine <=> ADP + Pantetheine 4'-phosphate (R02971, EC 2.7.1.33). Catalysed by type I pantothenate kinase: coaA.
3-Mercaptolactate <=> Mercaptopyruvate. 3-Mercaptolactate + NAD+ <=> Mercaptopyruvate + NADH + H+ (R03104, EC 1.1.1.27). Catalysed by L-lactate dehydrogenase: JHW33_10455.
UDP-N-acetylmuramoyl-L-alanine <=> UDP-N-acetylmuramate. ATP + UDP-N-acetylmuramate + L-Alanine <=> ADP + Orthophosphate + UDP-N-acetylmuramoyl-L-alanine (R03193, EC 6.3.2.8). Catalysed by UDP-N-acetylmuramate--alanine ligase: murC (JHW33_12850).
O-Acetyl-L-homoserine <=> L-Cystathionine. O-Acetyl-L-homoserine + L-Cysteine <=> L-Cystathionine + Acetate (R03217, EC 2.5.1.48). Catalysed by cystathionine gamma-synthase: metB.
4-Trimethylammoniobutanal <=> 4-Trimethylammoniobutanoate. 4-Trimethylammoniobutanal + NAD+ + H2O <=> 4-Trimethylammoniobutanoate + NADH + H+ (R03283, EC 1.2.1.3). Catalysed by aldehyde dehydrogenase (NAD+): JHW33_22670, JHW33_23105.
L-Hydroxylysine <=> 5-Phosphooxy-L-lysine. GTP + L-Hydroxylysine <=> GDP + 5-Phosphooxy-L-lysine (R03378, EC 2.7.1.81). Catalysed by hydroxylysine kinase: JHW33_25605.
2-Carboxy-2,5-dihydro-5-oxofuran-2-acetate <=> 2-Oxo-2,3-dihydrofuran-5-acetate. 2-Carboxy-2,5-dihydro-5-oxofuran-2-acetate <=> 2-Oxo-2,3-dihydrofuran-5-acetate + CO2 (R03470, EC 4.1.1.44). Catalysed by 4-carboxymuconolactone decarboxylase: JHW33_00195.
2',3'-Cyclic AMP <=> 3'-AMP. 2',3'-Cyclic AMP + H2O <=> 3'-AMP (R03537, EC 3.1.4.16). Catalysed by 2',3'-cyclic-nucleotide 2'-phosphodiesterase / 3'-nucleotidase: JHW33_18890.
3'-AMP <=> Adenosine. 3'-AMP + H2O <=> Adenosine + Orthophosphate (R01562, EC 3.1.3.6). Catalysed by 2',3'-cyclic-nucleotide 2'-phosphodiesterase / 3'-nucleotidase: JHW33_18890; 5'/3'-nucleotidase: surE.
2',3'-Cyclic UMP <=> 3'-UMP. 2',3'-Cyclic UMP + H2O <=> 3'-UMP (R03538, EC 3.1.4.16). Catalysed by 2',3'-cyclic-nucleotide 2'-phosphodiesterase / 3'-nucleotidase: JHW33_18890.
3'-UMP <=> Uridine. 3'-UMP + H2O <=> Uridine + Orthophosphate (R01877, EC 3.1.3.6). Catalysed by 2',3'-cyclic-nucleotide 2'-phosphodiesterase / 3'-nucleotidase: JHW33_18890; 5'/3'-nucleotidase: surE.
Carbamate <=> Carbamoyl phosphate. ATP + Carbamate <=> ADP + Carbamoyl phosphate (R01395, EC 2.7.2.2, 6.3.5.5). Catalysed by carbamate kinase: arcC; carbamoyl-phosphate synthase large subunit: carB; carbamoyl-phosphate synthase small subunit: carA.
D-Allose <=> D-Allose 6-phosphate. ATP + D-Allose <=> ADP + D-Allose 6-phosphate (R03576, EC 2.7.1.55). Catalysed by allose kinase: alsK (JHW33_11685).
L-Selenocysteine <=> L-Alanine + Hydrogen selenide. L-Selenocysteine + Reduced acceptor <=> Hydrogen selenide + L-Alanine + Acceptor (R03599, EC 4.4.1.16). Catalysed by cysteine desulfurase / selenocysteine lyase: sufS (JHW33_07945).
Selenophosphoric acid <=> L-Selenocysteinyl-tRNA(Sec). L-Seryl-tRNA(Sec) + Selenophosphoric acid <=> L-Selenocysteinyl-tRNA(Sec) + Orthophosphate (R08219, EC 2.9.1.1). Catalysed by L-seryl-tRNA(Ser) seleniumtransferase: JHW33_14260.
Linoleate <=> Phosphatidylcholine. Phosphatidylcholine + H2O <=> 1-Acyl-sn-glycero-3-phosphocholine + Linoleate (R07064, EC 3.1.1.4). Catalysed by phospholipase A1/A2: pldA.
Glutaminyl-tRNA <=> L-Glutamine. ATP + L-Glutamine + tRNA(Gln) <=> AMP + Diphosphate + Glutaminyl-tRNA (R03652, EC 6.1.1.18). Catalysed by glutaminyl-tRNA synthetase: glnS (JHW33_10105).
2-Dehydro-3-deoxy-L-fuconate <=> L-Fuconate. L-Fuconate <=> 2-Dehydro-3-deoxy-L-fuconate + H2O (R03688, EC 4.2.1.68). Catalysed by L-fuconate dehydratase: JHW33_23680.
Phylloquinone <=> Phylloquinol. Phylloquinone + NADH + H+ <=> Phylloquinol + NAD+ (R03816, EC 1.6.5.2). Catalysed by NAD(P)H dehydrogenase (quinone): JHW33_22005; NAD(P)H dehydrogenase (quinone): wrbA; NAD(P)H dehydrogenase (quinone): JHW33_23545.
2',3'-Cyclic CMP <=> 3'-CMP. 2',3'-Cyclic CMP + H2O <=> 3'-CMP (R03929, EC 3.1.4.16). Catalysed by 2',3'-cyclic-nucleotide 2'-phosphodiesterase / 3'-nucleotidase: JHW33_18890.
3'-CMP <=> Cytidine. 3'-CMP + H2O <=> Cytidine + Orthophosphate (R02370, EC 3.1.3.6). Catalysed by 2',3'-cyclic-nucleotide 2'-phosphodiesterase / 3'-nucleotidase: JHW33_18890; 5'/3'-nucleotidase: surE.
3-Hydroxyisovaleryl-CoA <=> 3-Methylcrotonyl-CoA. 3-Hydroxyisovaleryl-CoA <=> 3-Methylcrotonyl-CoA + H2O (R04137, EC 4.2.1.17). Catalysed by 3-hydroxyacyl-CoA dehydrogenase / enoyl-CoA hydratase / 3-hydroxybutyryl-CoA epimerase: fadJ; 3-hydroxyacyl-CoA dehydrogenase / enoyl-CoA hydratase / 3-hydroxybutyryl-CoA epimerase / enoyl-CoA isomerase: fadB.
alpha-D-Galactosyl-(1->4)-beta-D-galactosyl-(1->4)-beta-D-glucosyl-(1<->1)-ceramide <=> Lactosylceramide. alpha-D-Galactosyl-(1->4)-beta-D-galactosyl-(1->4)-beta-D-glucosyl-(1<->1)-ceramide + H2O <=> D-Galactose + Lactosylceramide (R03618, EC 3.2.1.22). Catalysed by alpha-galactosidase: JHW33_16720.
(2S,3S)-3-Hydroxy-2-methylbutanoyl-CoA <=> 2-Methylacetoacetyl-CoA. (2S,3S)-3-Hydroxy-2-methylbutanoyl-CoA + NAD+ <=> 2-Methylacetoacetyl-CoA + NADH + H+ (R04203, EC 1.1.1.35). Catalysed by 3-hydroxyacyl-CoA dehydrogenase / enoyl-CoA hydratase / 3-hydroxybutyryl-CoA epimerase: fadJ; 3-hydroxyacyl-CoA dehydrogenase / enoyl-CoA hydratase / 3-hydroxybutyryl-CoA epimerase / enoyl-CoA isomerase: fadB.
(2S,3S)-3-Hydroxy-2-methylbutanoyl-CoA <=> 2-Methylbut-2-enoyl-CoA. (2S,3S)-3-Hydroxy-2-methylbutanoyl-CoA <=> 2-Methylbut-2-enoyl-CoA + H2O (R04204, EC 4.2.1.17). Catalysed by 3-hydroxyacyl-CoA dehydrogenase / enoyl-CoA hydratase / 3-hydroxybutyryl-CoA epimerase: fadJ; 3-hydroxyacyl-CoA dehydrogenase / enoyl-CoA hydratase / 3-hydroxybutyryl-CoA epimerase / enoyl-CoA isomerase: fadB.
2-Methylbut-2-enoyl-CoA <=> (S)-2-Methylbutanoyl-CoA. (S)-2-Methylbutanoyl-CoA + Acceptor <=> 2-Methylbut-2-enoyl-CoA + Reduced acceptor (R03172, EC 1.3.8.7). Catalysed by acyl-CoA dehydrogenase: JHW33_25870, JHW33_25890.
(1E)-4-Oxobut-1-ene-1,2,4-tricarboxylate <=> (1E,3E)-4-Hydroxybuta-1,3-diene-1,2,4-tricarboxylate (R07839, EC 5.3.2.8). Catalysed by 4-oxalomesaconate tautomerase: JHW33_03825.
4-Carboxy-4-hydroxy-2-oxoadipate <=> (1E)-4-Oxobut-1-ene-1,2,4-tricarboxylate. 4-Carboxy-4-hydroxy-2-oxoadipate <=> (1E)-4-Oxobut-1-ene-1,2,4-tricarboxylate + H2O (R04478, EC 4.2.1.83). Catalysed by 4-oxalomesaconate hydratase: galB (JHW33_03835).
5-Hydroxyindoleacetaldehyde <=> 5-Hydroxyindoleacetate. 5-Hydroxyindoleacetaldehyde + NAD+ + H2O <=> 5-Hydroxyindoleacetate + H+ + NADH (R04903, EC 1.2.1.3). Catalysed by aldehyde dehydrogenase (NAD+): JHW33_22670, JHW33_23105.
L-Selenocysteine <=> L-Selenocystathionine. O-Phosphorylhomoserine + L-Selenocysteine <=> L-Selenocystathionine + Orthophosphate (R04944, EC 2.5.1.48). Catalysed by cystathionine gamma-synthase: metB.
L-Selenocystathionine <=> Selenohomocysteine. L-Selenocystathionine + H2O <=> Selenohomocysteine + Ammonia + Pyruvate (R04941, EC 4.4.1.13). Catalysed by cysteine-S-conjugate beta-lyase: metC; cysteine-S-conjugate beta-lyase: JHW33_02740, JHW33_05895.
Selenohomocysteine <=> L-Selenomethionine. Selenohomocysteine + 5-Methyltetrahydropteroyltri-L-glutamate <=> L-Selenomethionine + Tetrahydropteroyltri-L-glutamate (R09365, EC 2.1.1.13, 2.1.1.14). Catalysed by 5-methyltetrahydrofolate--homocysteine methyltransferase: metH; 5-methyltetrahydropteroyltriglutamate--homocysteine methyltransferase: metE, JHW33_23630.
L-Selenomethionine <=> Methaneselenol. L-Selenomethionine + H2O <=> Methaneselenol + Ammonia + 2-Oxobutanoate (R04770, EC 4.4.1.11). Catalysed by methionine-gamma-lyase: JHW33_17670.
L-Selenomethionine <=> Selenomethionyl-tRNA(Met). ATP + L-Selenomethionine + tRNA(Met) <=> AMP + Diphosphate + Selenomethionyl-tRNA(Met) (R04773, EC 6.1.1.10). Catalysed by methionyl-tRNA synthetase: metG (JHW33_02925).
L-Selenocysteine <=> L-Selenocystathionine. O-Succinyl-L-homoserine + L-Selenocysteine <=> L-Selenocystathionine + Succinate (R04946, EC 2.5.1.48). Catalysed by cystathionine gamma-synthase: metB.
2',3'-Cyclic GMP <=> Guanosine 3'-phosphate. 2',3'-Cyclic GMP + H2O <=> Guanosine 3'-phosphate (R05135, EC 3.1.4.16). Catalysed by 2',3'-cyclic-nucleotide 2'-phosphodiesterase / 3'-nucleotidase: JHW33_18890.
Guanosine 3'-phosphate <=> Guanosine. Guanosine 3'-phosphate + H2O <=> Guanosine + Orthophosphate (R02148, EC 3.1.3.6). Catalysed by 2',3'-cyclic-nucleotide 2'-phosphodiesterase / 3'-nucleotidase: JHW33_18890; 5'/3'-nucleotidase: surE.
trans-3-Chloroacrylic acid <=> trans-3-Chloroallyl aldehyde. trans-3-Chloroallyl aldehyde + H2O <=> trans-3-Chloroacrylic acid + 2 H+ (R05237, EC 1.2.1.3). Catalysed by aldehyde dehydrogenase (NAD+): JHW33_22670, JHW33_23105.
trans-3-Chloroallyl aldehyde <=> trans-3-Chloro-2-propene-1-ol. trans-3-Chloro-2-propene-1-ol + NAD+ <=> trans-3-Chloroallyl aldehyde + NADH + H+ (R05233, EC 1.1.1.1). Catalysed by S-(hydroxymethyl)glutathione dehydrogenase / alcohol dehydrogenase: JHW33_01510; acetaldehyde dehydrogenase / alcohol dehydrogenase: adhE; alcohol dehydrogenase: fucO, JHW33_24695.
cis-3-Chloroacrylic acid <=> cis-3-Chloroallyl aldehyde. cis-3-Chloroallyl aldehyde + H2O <=> cis-3-Chloroacrylic acid + 2 H+ (R05238, EC 1.2.1.3). Catalysed by aldehyde dehydrogenase (NAD+): JHW33_22670, JHW33_23105.
cis-3-Chloroallyl aldehyde <=> cis-3-Chloro-2-propene-1-ol. cis-3-Chloro-2-propene-1-ol + NAD+ <=> cis-3-Chloroallyl aldehyde + NADH + H+ (R05234, EC 1.1.1.1). Catalysed by S-(hydroxymethyl)glutathione dehydrogenase / alcohol dehydrogenase: JHW33_01510; acetaldehyde dehydrogenase / alcohol dehydrogenase: adhE; alcohol dehydrogenase: fucO, JHW33_24695.
Chloroacetic acid <=> Chloroacetaldehyde. Chloroacetaldehyde + NAD+ + H2O <=> Chloroacetic acid + NADH + H+ (R05286, EC 1.2.1.3). Catalysed by aldehyde dehydrogenase (NAD+): JHW33_22670, JHW33_23105.
Chloroacetic acid <=> Glycolate. Chloroacetic acid + H2O <=> Glycolate + Hydrochloric acid (R05287, EC 3.8.1.3). Catalysed by haloacetate dehalogenase: JHW33_01390.
cis-2-Chloro-4-carboxymethylenebut-2-en-1,4-olide <=> 2-Chloromaleylacetate. cis-2-Chloro-4-carboxymethylenebut-2-en-1,4-olide + H2O <=> 2-Chloromaleylacetate (R05511, EC 3.1.1.45). Catalysed by carboxymethylenebutenolidase: JHW33_00215, JHW33_15220.
D-Galactarate <=> 5-Dehydro-4-deoxy-D-glucarate. D-Galactarate <=> 5-Dehydro-4-deoxy-D-glucarate + H2O (R05608, EC 4.2.1.42). Catalysed by galactarate dehydratase: garD (JHW33_19865).
Reduced riboflavin <=> Riboflavin. Reduced riboflavin + NADP+ <=> Riboflavin + NADPH + H+ (R05707, EC 1.5.1.41). Catalysed by NAD(P)H-flavin reductase: fre.
D-Sorbitol <=> Sorbitol 6-phosphate. Protein N(pi)-phospho-L-histidine + D-Sorbitol <=> Protein histidine + Sorbitol 6-phosphate (R05820, EC 2.7.1.198). Catalysed by glucitol/sorbitol PTS system EIIA component: srlB (JHW33_12610); glucitol/sorbitol PTS system EIIB component: JHW33_12615; glucitol/sorbitol PTS system EIIC component: srlA (JHW33_12620).
Sorbitol 6-phosphate <=> D-Fructose 6-phosphate. Sorbitol 6-phosphate + NAD+ <=> D-Fructose 6-phosphate + NADH + H+ (R07133, EC 1.1.1.140). Catalysed by sorbitol-6-phosphate 2-dehydrogenase: srlD (JHW33_12605).
L-Allothreonine <=> Glycine. L-Allothreonine <=> Glycine + Acetaldehyde (R06171, EC 4.1.2.48). Catalysed by threonine aldolase: ltaE.
1-(1-Alkenyl)-sn-glycero-3-phosphoethanolamine <=> O-1-Alk-1-enyl-2-acyl-sn-glycero-3-phosphoethanolamine. O-1-Alk-1-enyl-2-acyl-sn-glycero-3-phosphoethanolamine + H2O <=> 1-(1-Alkenyl)-sn-glycero-3-phosphoethanolamine + Carboxylate (R07379, EC 3.1.1.4). Catalysed by phospholipase A1/A2: pldA.
(R)-Lipoate <=> Lipoyl-AMP. ATP + (R)-Lipoate <=> Diphosphate + Lipoyl-AMP (R07770, EC 6.3.1.20). Catalysed by lipoate---protein ligase: JHW33_08040.
4-Fluoromuconolactone <=> 2-Maleylacetate. 4-Fluoromuconolactone + H2O <=> 2-Maleylacetate + Hydrofluoric acid (R08121, EC 3.1.1.45). Catalysed by carboxymethylenebutenolidase: JHW33_00215, JHW33_15220.
Ethanol <=> Acetaldehyde. Ethanol + Ubiquinone <=> Acetaldehyde + Ubiquinol (R09479, EC 1.1.5.5). Catalysed by alcohol dehydrogenase (quinone), cytochrome c subunit: JHW33_23470.
Reduced riboflavin <=> Riboflavin. Reduced riboflavin + NAD+ <=> Riboflavin + NADH + H+ (R09750, EC 1.5.1.41). Catalysed by NAD(P)H-flavin reductase: fre.
Linamarin <=> Acetone cyanohydrin. Linamarin + H2O <=> Acetone cyanohydrin + beta-D-Glucose (R10040, EC 3.2.1.21). Catalysed by beta-glucosidase: JHW33_06900, bglX.
Biotin sulfoxide <=> Biotin. Biotin sulfoxide + NADPH + H+ <=> Biotin + NADP+ + H2O (R10127, EC 1.-.-.-). Catalysed by biotin/methionine sulfoxide reductase: JHW33_20795.
2-Dehydro-3-deoxy-L-fuconate <=> 2,4-Diketo-3-deoxy-L-fuconate. 2-Dehydro-3-deoxy-L-fuconate + NAD+ <=> 2,4-Diketo-3-deoxy-L-fuconate + NADH + H+ (R10690, EC 1.1.1.434). Catalysed by 2-dehydro-3-deoxy-L-fuconate 4-dehydrogenase: JHW33_23690.
Propane-1,2-diol <=> Hydroxyacetone. Propane-1,2-diol + NAD+ <=> Hydroxyacetone + NADH + H+ (R10717, EC 1.1.1.6). Catalysed by glycerol dehydrogenase: JHW33_07030.
L-Allothreonine <=> L-2-Amino-3-oxobutanoic acid. L-Allothreonine + NADP+ <=> L-2-Amino-3-oxobutanoic acid + NADPH + H+ (R10851, EC 1.1.1.381). Catalysed by 3-hydroxy acid dehydrogenase / malonic semialdehyde reductase: ydfG.
(S)-2-Aminobutanoate <=> 2-Oxobutanoate. (S)-2-Aminobutanoate + 2-Oxoglutarate <=> 2-Oxobutanoate + L-Glutamate (R10991, EC 2.6.1.42). Catalysed by branched-chain amino acid aminotransferase: JHW33_15750.
(S)-2-Aminobutanoate <=> gamma-L-Glutamyl-L-2-aminobutyrate. ATP + L-Glutamate + (S)-2-Aminobutanoate <=> ADP + Orthophosphate + gamma-L-Glutamyl-L-2-aminobutyrate (R10993, EC 6.3.2.2). Catalysed by glutamate---cysteine ligase: gshA.
gamma-L-Glutamyl-L-2-aminobutyrate <=> Ophthalmate. ATP + gamma-L-Glutamyl-L-2-aminobutyrate + Glycine <=> ADP + Orthophosphate + Ophthalmate (R10994, EC 6.3.2.3). Catalysed by glutathione synthase: gshB.
(R)-Lipoate <=> Enzyme N6-(lipoyl)lysine. ATP + (R)-Lipoate + [Lipoyl-carrier protein]-L-lysine <=> Protein N6-(lipoyl)lysine + AMP + Diphosphate (R11143, EC 6.3.1.20). Catalysed by lipoate---protein ligase: JHW33_08040.
Oxamate <=> Oxalate. Oxamate + H2O <=> Oxalate + Ammonia (R11617, EC 3.5.1.126). Catalysed by oxamate amidohydrolase: JHW33_21370.
H. pylori KDO2-lipid IVA <=> Stearoyl-KDO2-lipid IVA. Octadecanoyl-[acyl-carrier protein] + H. pylori KDO2-lipid IVA <=> Stearoyl-KDO2-lipid IVA + Acyl-carrier protein (R12193, EC 2.3.1.-). Catalysed by Kdo2-lipid IVA lauroyltransferase/acyltransferase: JHW33_09070.
Acyl-[acyl-carrier protein] <=> Acyl phosphate. Acyl-[acyl-carrier protein] + Orthophosphate <=> Acyl phosphate + Acyl-carrier protein (R12240, EC 2.3.1.274). Catalysed by phosphate acyltransferase: plsX (JHW33_08975).
(R)-Lipoate <=> Lipoylprotein. ATP + (R)-Lipoate + Glycine cleavage system H <=> Lipoylprotein + AMP + Diphosphate (R12433, EC 6.3.1.20). Catalysed by lipoate---protein ligase: JHW33_08040.
Dihydrolipoate <=> Dihydrolipoyl-AMP. ATP + Dihydrolipoate <=> Dihydrolipoyl-AMP + Diphosphate (R12434). Catalysed by lipoate---protein ligase: JHW33_08040.
Daidzin <=> Daidzein. Daidzin + H2O <=> Daidzein + beta-D-Glucose (R13051, EC 3.2.1.21). Catalysed by beta-glucosidase: JHW33_06900, bglX.
beta-L-Fucopyranose <=> L-Fucono-1,5-lactone. beta-L-Fucopyranose + NADP+ <=> L-Fucono-1,5-lactone + NADPH + H+ (R13105, EC 1.1.1.435). Catalysed by L-fucose dehydrogenase: JHW33_23670.
D-Cysteate <=> Pyruvate. D-Cysteate + H2O <=> Pyruvate + HSO3- + Ammonia (R13759). Catalysed by L-cysteate sulfo-lyase: JHW33_05260.
Acyl-[acyl-carrier protein] + Malonyl-[acyl-carrier protein] <=> 3-Oxoacyl-[acyl-carrier protein] + CO2 + Acyl-carrier protein (R02768, EC 2.3.1.179, 2.3.1.41). Catalysed by 3-oxoacyl-[acyl-carrier-protein] synthase I: fabB, JHW33_21250; 3-oxoacyl-[acyl-carrier-protein] synthase II: fabF, JHW33_21265.

[Other genes on the map]
cydX (JHW33_09905): cytochrome bd-I oxidase subunit CydX [K00424; EC 7.1.1.7]
atpB (JHW33_16485): F-type H+-transporting ATPase subunit a [K02108]
atpF (JHW33_16495): F-type H+-transporting ATPase subunit b [K02109]
atpE (JHW33_16490): F-type H+-transporting ATPase subunit c [K02110]
atpA (JHW33_16505): F0F1 ATP synthase subunit alpha [K02111; EC 7.1.2.2, 7.2.2.1]
atpD (JHW33_16515): F0F1 ATP synthase subunit beta [K02112; EC 7.1.2.2, 7.2.2.1]
atpH (JHW33_16500): F-type H+-transporting ATPase subunit delta [K02113]
atpC (JHW33_16520): F-type H+-transporting ATPase subunit epsilon [K02114]
atpG (JHW33_16510): F-type H+-transporting ATPase subunit gamma [K02115]
nagB (JHW33_10115): glucosamine-6-phosphate deaminase [K02564; EC 3.5.99.6]
JHW33_03845: glycosyltransferase [K02840; EC 2.4.1.-]
rfaC (JHW33_16125): lipopolysaccharide heptosyltransferase RfaC [K02841; EC 2.4.99.23]
rfaF (JHW33_16120): ADP-heptose--LPS heptosyltransferase RfaF [K02843; EC 2.4.99.24]
JHW33_03850: O-antigen ligase family protein [K02847; EC 2.4.99.26]
JHW33_16140: O-antigen ligase family protein [K02847; EC 2.4.99.26]
JHW33_16130: glycosyltransferase family 9 protein [K02849; EC 2.4.99.25]
rfaQ (JHW33_16150): putative lipopolysaccharide heptosyltransferase III [K02849; EC 2.4.99.25]
JHW33_24655: glycosyltransferase family 9 protein [K02849; EC 2.4.99.25]
JHW33_01015: peptidoglycan synthase [K03587; EC 3.4.16.4]
JHW33_12885: peptidoglycan glycosyltransferase FtsI [K03587; EC 3.4.16.4]
mtgA (JHW33_14100): monofunctional biosynthetic peptidoglycan transglycosylase [K03814; EC 2.4.99.28]
JHW33_08885: NAD(P)/FAD-dependent oxidoreductase [K03885; EC 1.6.5.9]
mrcB (JHW33_12510): bifunctional glycosyl transferase/transpeptidase [K05365; EC 2.4.99.28, 3.4.16.4]
mrcA (JHW33_17910): peptidoglycan glycosyltransferase/peptidoglycan DD-transpeptidase MrcA [K05366; EC 2.4.99.28, 3.4.16.4]
pbpC (JHW33_17835): penicillin-binding protein 1C [K05367; EC 2.4.99.28]
mrdA (JHW33_10255): peptidoglycan DD-transpeptidase MrdA [K05515; EC 3.4.16.4]
mrdA (JHW33_21800): penicillin-binding protein 2 [K05515; EC 3.4.16.4]
JHW33_04360: serine hydrolase [K07258; EC 3.4.16.4]
JHW33_05620: serine hydrolase [K07258; EC 3.4.16.4]
dacA (JHW33_10270): D-alanyl-D-alanine carboxypeptidase DacA [K07258; EC 3.4.16.4]
dacB (JHW33_19020): serine-type D-Ala-D-Ala carboxypeptidase [K07259; EC 3.4.16.4, 3.4.21.-]
JHW33_20635: M15 family metallopeptidase [K07260; EC 3.4.17.14]
JHW33_14705: alpha-glucosidase [K15922; EC 3.2.1.199]
JHW33_23665: L-rhamnose mutarotase [K29028; EC 5.1.3.29]
JHW33_06705: fumarylacetoacetate hydrolase family protein [K29029; EC 5.3.2.2]

[Modules complete in this genome]
Valine/isoleucine biosynthesis, pyruvate => valine / 2-oxobutanoate => isoleucine (M00019)
Serine biosynthesis, glycerate-3P => serine (M00020)
Cysteine biosynthesis, serine => cysteine (M00021)
Shikimate pathway, phosphoenolpyruvate + erythrose-4P => chorismate (M00022)
Tryptophan biosynthesis, chorismate => tryptophan (M00023)
Phenylalanine biosynthesis, chorismate => phenylpyruvate => phenylalanine (M00024)
Tyrosine biosynthesis, chorismate => HPP => tyrosine (M00025)
Riboflavin biosynthesis, plants and bacteria, GTP => riboflavin/FMN/FAD (M00125)
Tetrahydrofolate biosynthesis, GTP => THF (M00126)
Fumarate reductase, prokaryotes (M00150)
C10-C20 isoprenoid biosynthesis, bacteria (M00364)
Histidine biosynthesis, PRPP => histidine (M00026)
Ornithine biosynthesis, glutamate => ornithine (M00028)
Thiamine biosynthesis, prokaryotes, AIR (+ DXP/tyrosine) => TMP/TPP (M00127)
De novo purine biosynthesis, PRPP + glutamine => IMP (M00048)
Adenine ribonucleotide biosynthesis, IMP => ADP,ATP (M00049)
Guanine ribonucleotide biosynthesis, IMP => GDP,GTP (M00050)
De novo pyrimidine biosynthesis, glutamine (+ PRPP) => UMP (M00051)
Pyrimidine ribonucleotide biosynthesis, UMP => UDP/UTP,CDP/CTP (M00052)
Deoxyribonucleotide biosynthesis, ADP/GDP/CDP/UDP => dATP/dGTP/dCTP/dUTP (M00053)
Methionine salvage pathway (M00034)
beta-Oxidation, acyl-CoA synthesis (M00086)
KDO2-lipid A biosynthesis, Raetz pathway, LpxL-LpxM type (M00060)
Glucuronate degradation, glucuronate => pyruvate + glyceraldehyde-3P (M00061)
CMP-KDO biosynthesis, ribulose-5P => CMP-KDO (M00063)
ADP-LDmanHep biosynthesis, sedoheptulose-7P => ADP-LDmanHep (M00064)
Cytochrome bd ubiquinol oxidase (M00153)
Histidine degradation, histidine => N-formiminoglutamate => glutamate (M00045)
NADH:quinone oxidoreductase, prokaryotes (M00144)
Succinate dehydrogenase, prokaryotes (M00149)
Citrate cycle, first carbon oxidation, oxaloacetate => 2-oxoglutarate (M00010)
Citrate cycle, second carbon oxidation, 2-oxoglutarate => oxaloacetate (M00011)
Glyoxylate cycle (M00012)
Glycolysis, core module involving three-carbon compounds (M00002)
Gluconeogenesis, oxaloacetate => fructose-6P (M00003)
Pentose phosphate pathway (Pentose phosphate cycle) (M00004)
PRPP biosynthesis, ribose-5P => PRPP (M00005)
Pentose phosphate pathway, oxidative phase, glucose-6P => ribulose-5P (M00006)
Glycolysis (Embden-Meyerhof pathway), glucose => pyruvate (M00001)
NAD biosynthesis, aspartate => quinolinate => NAD (M00115)
Menaquinone biosynthesis, chorismate (+ polyprenyl-PP) => menaquinol (M00116)
Ubiquinone biosynthesis, prokaryotes, chorismate (+ polyprenyl-PP) => ubiquinol (M00117)
Glutathione biosynthesis, glutamate => glutathione (M00118)
Pantothenate biosynthesis, valine/L-aspartate => pantothenate (M00119)
Pentose phosphate pathway, non-oxidative phase, fructose-6P => ribose-5P (M00007)
Entner-Doudoroff pathway, glucose-6P => glyceraldehyde-3P + pyruvate (M00008)
Citrate cycle (TCA cycle, Krebs cycle) (M00009)
Proline biosynthesis, glutamate => proline (M00015)
Lysine biosynthesis, succinyl-DAP pathway, aspartate => lysine (M00016)
Methionine biosynthesis, aspartate => homoserine => methionine (M00017)
Threonine biosynthesis, aspartate => homoserine => threonine (M00018)
Coenzyme A biosynthesis, pantothenate => CoA (M00120)
Heme biosynthesis, plants and bacteria, glutamate => heme (M00121)
Biotin biosynthesis, pimeloyl-ACP/CoA => biotin (M00123)
Pyridoxal phosphate biosynthesis, erythrose-4P => pyridoxal-P (M00124)
C5 isoprenoid biosynthesis, non-mevalonate pathway (M00096)
Assimilatory sulfate reduction, sulfate => H2S (M00176)
UDP-Glc biosynthesis, Glc => UDP-Glc (M00549)
Ascorbate degradation, ascorbate => D-xylulose-5P (M00550)
Galactonate degradation, De Ley-Doudoroff pathway, galactonate => glycerate-3P (M00552)
Betaine biosynthesis, choline => betaine (M00555)
Glycine cleavage system (M00621)
Galactose degradation, Leloir pathway, galactose => alpha-D-glucose-1P (M00632)
Und-P-alpha-L-Ara4N biosynthesis, UDP-Glc => UDP-L-Ara4FN => Und-P-alpha-L-Ara4N (M00761)
Assimilatory nitrate reduction, nitrate => ammonia (M00531)
UDP-Gal biosynthesis, Gal => UDP-Gal (M00554)
Dissimilatory nitrate reduction, nitrate => ammonia (M00530)
Trehalose biosynthesis, D-glucose-1P => trehalose (M00565)
Isoleucine biosynthesis, threonine => 2-oxobutanoate => isoleucine (M00570)
Galacturonate degradation, bacteria, galacturonate => pyruvate + glyceraldehyde-3P (M00631)
F-type ATPase, prokaryotes and chloroplasts (M00157)
Phosphate acetyltransferase-acetate kinase pathway, acetyl-CoA => acetate (M00579)
Leucine biosynthesis, 2-oxoisovalerate => 2-oxoisocaproate (M00432)
Fatty acid biosynthesis, initiation (M00082)
Fatty acid biosynthesis, elongation (M00083)
CAM (Crassulacean acid metabolism), dark (M00168)
Pyruvate oxidation, pyruvate => acetyl-CoA (M00307)
beta-Oxidation (M00087)
Phosphatidylethanolamine (PE) biosynthesis, PA => PS => PE (M00093)
Nitrogen fixation, nitrogen => ammonia (M00175)
Arginine biosynthesis, ornithine => arginine (M00844)
Siroheme biosynthesis, glutamyl-tRNA => siroheme (M00846)
Glycogen degradation, glycogen => glucose-6P (M00855)
dTDP-L-Rha biosynthesis, Glc-1P => dTDP-L-Rha (M00793)
Glycogen biosynthesis, glucose-1P => glycogen/starch (M00854)
Arginine succinyltransferase pathway, arginine => glutamate (M00879)
Lipoic acid biosynthesis, plants and bacteria, octanoyl-ACP => dihydrolipoyl-E2/H (M00881)
Molybdenum cofactor biosynthesis, GTP => molybdenum cofactor (M00880)
Pyrimidine deoxyribonucleotide biosynthesis, UDP => dTTP (M00938)
Pyrimidine degradation, uracil => 3-hydroxypropanoate (M00939)
Proline degradation, proline => glutamate (M00970)
Guanine ribonucleotide degradation, GMP => Urate (M00959)
UDP-GlcNAc biosynthesis, prokaryotes, Fru-6P => UDP-GlcNAc (M00909)
Adenine ribonucleotide degradation, AMP => Urate (M00958)
Thiamine salvage pathway, HMP/HET => TMP (M00899)
UDP-MurNAc biosynthesis, Fru-6P => UDP-MurNAc (M00995)
PreQ1 biosynthesis, GTP => 7-Aminomethyl-7-deazaguanine (M00988)
UDP-GlcA/GalA biosynthesis, UDP-Glc => UDP-GlcA => UDP-GalA (M00999)
Sulfoquinovose degradation, sulfoglycolytic Embden-Meyerhof pathway, beta-sulfoquinovose => (S)-DHPS (M01049)
UDP-ManNAcA biosynthesis, UDP-GlcNAc => UDP-ManNAcA (M01014)
dTDP-D-Fuc4NAc biosynthesis, Glc-1P => dTDP-D-Fuc4NAc (M01025)
GDP-Man biosynthesis, Fru-6P => GDP-Man (M01000)

[Related pathways]
Glycolysis / Gluconeogenesis; Citrate cycle (TCA cycle); Pentose phosphate pathway; Pentose and glucuronate interconversions; Fructose and mannose metabolism; Galactose metabolism; Ascorbate and aldarate metabolism; Fatty acid biosynthesis; Fatty acid degradation; Mycolic acid biosynthesis; Ubiquinone and other terpenoid-quinone biosynthesis; Oxidative phosphorylation; Arginine biosynthesis; Purine metabolism; Pyrimidine metabolism; Alanine, aspartate and glutamate metabolism; Glycine, serine and threonine metabolism; Monobactam biosynthesis; Cysteine and methionine metabolism; Valine, leucine and isoleucine degradation; Valine, leucine and isoleucine biosynthesis; Lysine biosynthesis; Lysine degradation; Arginine and proline metabolism; Carbapenem biosynthesis; Histidine metabolism; Tyrosine metabolism; Phenylalanine metabolism; Chlorocyclohexane and chlorobenzene degradation; Benzoate degradation; Fluorobenzoate degradation; Tryptophan metabolism; Phenylalanine, tyrosine and tryptophan biosynthesis; Novobiocin biosynthesis; beta-Alanine metabolism; Taurine and hypotaurine metabolism; Phosphonate and phosphinate metabolism; Selenocompound metabolism; Cyanoamino acid metabolism; D-Amino acid metabolism; Glutathione metabolism; Starch and sucrose metabolism; Other glycan degradation; Amino sugar and nucleotide sugar metabolism; Streptomycin biosynthesis; Polyketide sugar unit biosynthesis; Acarbose and validamycin biosynthesis; Lipopolysaccharide biosynthesis; O-Antigen nucleotide sugar biosynthesis; O-Antigen repeat unit biosynthesis; Exopolysaccharide biosynthesis; Peptidoglycan biosynthesis; Teichoic acid biosynthesis; Glycerolipid metabolism; Inositol phosphate metabolism; Glycerophospholipid metabolism; Ether lipid metabolism; alpha-Linolenic acid metabolism; Sphingolipid metabolism; Pyruvate metabolism; Toluene degradation; Polycyclic aromatic hydrocarbon degradation; Chloroalkane and chloroalkene degradation; Naphthalene degradation; Aminobenzoate degradation; Glyoxylate and dicarboxylate metabolism; Nitrotoluene degradation; Propanoate metabolism; Butanoate metabolism; C5-Branched dibasic acid metabolism; One carbon pool by folate; Methane metabolism; Carbon fixation by Calvin cycle; Other carbon fixation pathways; Thiamine metabolism; Riboflavin metabolism; Vitamin B6 metabolism; Nicotinate and nicotinamide metabolism; Pantothenate and CoA biosynthesis; Biotin metabolism; Lipoic acid metabolism; Folate biosynthesis; Atrazine degradation; Porphyrin metabolism; Terpenoid backbone biosynthesis; Pinene, camphor and geraniol degradation; Nitrogen metabolism; Sulfur metabolism; Caprolactam degradation; Degradation of flavonoids; Biosynthesis of various plant secondary metabolites; Biosynthesis of unsaturated fatty acids; Biosynthesis of siderophore group nonribosomal peptides
